AGORA2 Streptococcus agalactiae CCUG 28551: Thiamine metabolism
Organism: Streptococcus agalactiae CCUG 28551
10 reactions and 16 genes.

1. tRNA uracil 4-sulfurtransferase
   Adenylyl-[ThiS protein] + S-sulfanylcysteine-[IscS protein] + NADPH <=> AMP + HS-[IscS protein] + NADP+ + Thiocarboxy-[ThiS protein]  (cytosol)
   Genes: 1105254.3.1035_21.peg

2. thiazole phosphate synthesis
   ATP + L-cysteine + 1-deoxy-D-xylulose 5-phosphate + L-tyrosine => 4-Hydroxy-benzyl alcohol + 4-Methyl-5-(2-phosphoethyl)-thiazole + L-alanine + AMP + CO2 + H2O + H+ + Diphosphate  (cytosol)
   Genes: unknown genes and (SAG0054_RS121150 or WP_000639602.1 or WP_000863499.1) and unknown genes
   MetaNetX MNXR69971

3. thiamine-phosphate diphosphorylase, EC 2.5.1.3
   2-Methyl-4-amino-5-hydroxymethylpyrimidine diphosphate + 4-Methyl-5-(2-phosphoethyl)-thiazole + H+ => Diphosphate + Thiamin monophosphate  (cytosol)
   Genes: SAG0054_RS112695
   MetaNetX MNXR55960

4. thiamine-phosphate kinase, EC 2.7.4.16
   ATP + Thiamin monophosphate => ADP + Thiamine diphosphate  (cytosol)
   Genes: WP_000241520.1 or SAG0054_RS120545

5. Thiamine-phosphate diphosphorylase
   2-Methyl-4-amino-5-hydroxymethylpyrimidine diphosphate + 4-Methyl-5-[2-(phosphonooxy)ethyl]-1,3-thiazole-2-carboxylate + 2 H+ <=> CO2 + Diphosphate + Thiamin monophosphate  (cytosol)
   Genes: 1105254.3.1864_5.peg

6. Thiamin Pyrophosphokinase (Ec 2.7.6.2)
   ATP + Thiamin => AMP + H+ + Thiamine diphosphate  (cytosol)
   Genes: SAG0054_RS115430
   KEGG R00619; MetaNetX MNXR104886

7. thiaminase, EC 3.5.99.2
   H2O + Thiamin => 4-Amino-5-hydroxymethyl-2-methylpyrimidine + 4-Methyl-5-(2-hydroxyethyl)-thiazole + H+  (cytosol)
   Genes: SAG0054_RS0111495 or (SAG0054_RS116125 or WP_001263956.1)
   MetaNetX MNXR5106

8. hydroxymethylpyrimidine kinase (ATP), EC 2.7.1.49
   4-Amino-5-hydroxymethyl-2-methylpyrimidine + ATP => 4-Amino-2-methyl-5-phosphomethylpyrimidine + ADP + H+  (cytosol)
   Genes: SAG0054_RS112685
   MetaNetX MNXR2985

9. phosphomethylpyrimidine kinase, EC 2.7.4.7
   4-Amino-2-methyl-5-phosphomethylpyrimidine + ATP => 2-Methyl-4-amino-5-hydroxymethylpyrimidine diphosphate + ADP  (cytosol)
   Genes: 1105254.3.1866_18.peg
   MetaNetX MNXR69768

10. hydroxyethylthiazole kinase, EC 2.7.1.50
   4-Methyl-5-(2-hydroxyethyl)-thiazole + ATP => 4-Methyl-5-(2-phosphoethyl)-thiazole + ADP + H+  (cytosol)
   Genes: WP_000280417.1 or SAG0054_RS112690
   MetaNetX MNXR2946

Genes: WP_000280417.1, SAG0054_RS112690, SAG0054_RS112685, 1105254.3.1866_18.peg, 1105254.3.1035_21.peg, SAG0054_RS121150, WP_000639602.1, WP_000863499.1, SAG0054_RS115430, SAG0054_RS0111495, SAG0054_RS116125, WP_001263956.1, WP_000241520.1, SAG0054_RS120545, SAG0054_RS112695, 1105254.3.1864_5.peg